SR_BR (itsamit/BovineGut): Tyrosine metabolism
Organism: an organism or community that the file does not name
7 reactions and 5 genes.
The model file names no subsystems; reactions are grouped by the subsystem or pathway that their identifiers have in BiGG, VMH, KEGG or MetaCyc, so a group may be only a fragment of its pathway.

- Tyramine + S-Adenosyl-L-methionine <-> S-Adenosyl-homocysteine + N-Methyltyramine + H+ in the c0sr. S-Adenosyl-L-methionine:tyramine N-methyltransferase (EC 2.1.1.27), encoded by fig|6666666.1104745.peg.2425.
- 3,4-Dihydroxyphenylethyleneglycol + NAD <-> 3,4-Dihydroxymandelaldehyde + NADH + H+ in the c0sr. 3,4-Dihydroxyphenylethyleneglycol:NAD+ oxidoreductase (EC 1.1.1.1), encoded by fig|6666666.1104745.peg.243.
- H2O + L-Tyrosine -> NH3 + Phenol + Pyruvate in the c0sr. L tyrosine phenol lyase deaminating pyruvate forming (EC 4.1.99.2), encoded by unknown gene.
- H+ + L-Tyrosine -> Tyramine + CO2 in the c0br. L tyrosine carboxy lyase tyramine forming (EC 4.1.1.25, 4.1.1.28), encoded by fig|6666666.1104739.peg.1152.
- L-Dopa + H+ <-> Dopamine + CO2 in the c0br. 3 4 Dihydroxy L phenylalanine carboxy lyase (EC 4.1.1.25, 4.1.1.28), encoded by fig|6666666.1104739.peg.1152.
- H+ + 5-Carboxy-2-oxohept-3-enedioate -> 2-Hydroxyhepta-2,4-dienedioate + CO2 in the c0br. 5-Oxopent-3-ene-1,2,5-tricarboxylate carboxy-lyase (EC 4.1.1.68), encoded by fig|6666666.1104739.peg.1317.
- 3,4-Dihydroxyphenylethyleneglycol + NAD <-> 3,4-Dihydroxymandelaldehyde + NADH + H+ in the c0br. 3,4-Dihydroxyphenylethyleneglycol:NAD+ oxidoreductase (EC 1.1.1.1), encoded by fig|6666666.1104739.peg.953.

Genes: fig|6666666.1104745.peg.2425, fig|6666666.1104745.peg.243, fig|6666666.1104739.peg.1152, fig|6666666.1104739.peg.1317, fig|6666666.1104739.peg.953